P2_G9 (Mvgnu/glyclact), a genome-scale metabolic model of an organism or community that the file does not name: subsystems with one or two reactions
The model file names no subsystems; reactions are grouped by the subsystem or pathway that their identifiers have in BiGG, VMH, KEGG or MetaCyc, so a group may be only a fragment of its pathway.

1. Dehydrogluconokinase, EC 2.7.1.13
   2-Dehydro-D-gluconate + ATP + 2 H+ → 6-Phospho-2-dehydro-D-gluconate + ADP  (cytosol)
2. Phosphogluconate 2 dehydrogenase, EC 1.1.1.43
   6-Phospho-2-dehydro-D-gluconate + NADPH ⇌ 6-Phospho-D-gluconate + 2 H+ + NADP+  (cytosol)
   Genes: KEHDBFFF_00070
Subsystem: Glycolysis

1. 3-oxoadipyl-CoA thiolase, EC 2.3.1.16, 2.3.1.174
   CoA + 3-Oxoadipyl-CoA → Acetyl-CoA + Succinyl-CoA  (cytosol)
   Genes: KEHDBFFF_01641
2. 4 carboxymuconolactone decarboxylase, EC 4.1.1.44
   4-Carboxymuconolactone + H+ → 5-Oxo-4,5-dihydrofuran-2-acetate + CO2  (cytosol)
   Genes: KEHDBFFF_01671 or KEHDBFFF_03306
Subsystem: Benzoate degradation

1. 4-Aminobutyraldehyde:NAD+ oxidoreductase, EC 1.2.1.3
   4-Aminobutanal + H2O + NADP+ ⇌ 4-Aminobutanoate + 2 H+ + NADPH  (cytosol)
   Genes: KEHDBFFF_01039
Subsystem: Urea cycle and metabolism of amino groups

1. 6-phospho-beta-galactosidase
   H2O + Lactose-6-phosphate ⇌ D-Galactose 6-phosphate + Beta-D-Glucose  (cytosol)
   Genes: KEHDBFFF_01623
2. Alpha-D-Glucose 1-epimerase
   D-Glucose ⇌ Beta-D-Glucose  (cytosol)
Subsystem: Carbohydrate Metabolism

1. A6PAG
   ATP + D-Galactose → ADP + D-Galactose 6-phosphate + H+  (cytosol)
Subsystem: Fructose and mannose metabolism

1. Alpha-N-arabinofuranosidase
   Alpha-L-Arabinan (3 subunits) + 2 H2O → 3 L-Arabinose  (extracellular space)
   Genes: KEHDBFFF_03543
Subsystem: Pentose and glucuronate interconversions

1. Acyl-CoA dehydrogenase (hexadecanoyl-CoA)
   NAD+ + Palmitoyl-CoA (n-C16:0CoA) ⇌ H+ + Trans-Hexadec-2-enoyl-CoA + NADH  (cytosol)
   Genes: KEHDBFFF_03460
2. B-ketoacyl synthetase (n-C14:0), EC 2.3.1.41
   Acetyl-CoA + 17 H+ + 6 Malonyl CoA + 12 NADPH → 6 CO2 + 7 CoA + 5 H2O + 12 NADP+ + Tetradecanoate (n-C14:0)  (cytosol)
   Genes: (KEHDBFFF_00265 and KEHDBFFF_03495) or (KEHDBFFF_00216 and KEHDBFFF_00265 and KEHDBFFF_03495)
Subsystem: Lipids

1. Acid phosphatase (FMN), EC 3.1.3.102, 3.1.3.2
   FMN C17H19N4O9P + H2O → Phosphate + Riboflavin C17H20N4O6  (cytosol)
   Genes: KEHDBFFF_00128 or KEHDBFFF_01962 or KEHDBFFF_04525
Subsystem: Riboflavin metabolism

1. Adenosylcobinamide-phosphate synthase, EC 6.3.1.10
   Adenosyl-cobyric acid + 1-Aminopropan-2-ol + ATP → Adenosyl cobinamide + ADP + H+ + Phosphate  (cytosol)
   Genes: KEHDBFFF_01764 or KEHDBFFF_02018
2. Adenosylcobinamide-phosphate synthase, EC 6.3.1.10
   Adenosyl-cobyric acid + D-1-Aminopropan-2-ol O-phosphate + ATP → Adenosyl cobinamide phosphate + ADP + H+ + Phosphate  (cytosol)
   Genes: KEHDBFFF_01764
Subsystem: Vitamins and Cofactor Biosynthesis

1. MNXR85327, EC 3.5.1.90
   Adenosyl cobinamide + H2O ⇌ Adenosyl-cobyric acid + 1-Aminopropan-2-ol  (cytosol)
Subsystem: Vitamins & Cofactor Biosynthesis

1. Selenate adenylyltransferase, EC 2.7.7.4
   ATP + H+ + Selenate → Adenylylselenate + Diphosphate  (cytosol)
2. Adenylyl-selenate kinase, EC 2.7.1.25
   Adenylylselenate + ATP → 3'-Phosphoadenylylselenate + ADP + H+  (cytosol)
Subsystem: Selenoamino acid metabolism

1. 2 aminoethylphosphonate pyruvate transaminase, EC 2.6.1.37
   2-Aminoethylphosphonate + Pyruvate → Phosphonoacetaldehyde + L-Alanine + H+  (cytosol)
Subsystem: aminophosphonate metabolism

1. 4 amino 5 hydroxymethyl 2 methylpyrimidine synthetase
   5-amino-1-(5-phospho-D-ribosyl)imidazole + H2O → 4-Amino-5-hydroxymethyl-2-methylpyrimidine + Glycolaldehyde + 0.5 O2 + Phosphate  (cytosol)
   Genes: KEHDBFFF_03081
Subsystem: Coenzymes and prosthetic groups

1. Phosphoribosylaminoimidazole carboxylase, EC 4.1.1.21
   5-amino-1-(5-phospho-D-ribosyl)imidazole + CO2 ⇌ 5-amino-1-(5-phospho-D-ribosyl)imidazole-4-carboxylate + H+  (cytosol)
   Genes: KEHDBFFF_03380
Subsystem: IMP Biosynthesis

1. Alcohol dehydrogenase Propanal, EC 1.1.1.1, 1.1.1.2, 1.1.1.202, 1.1.1.21, 1.1.1.51
   H+ + NADH + Propanal ⇌ NAD+ + 1-Propanol  (cytosol)
   Genes: KEHDBFFF_04421
2. Methylmalonate-semialdehyde dehydrogenase (propanol), EC 1.2.1.87
   CoA + NAD+ + Propanal → H+ + NADH + Propanoyl-CoA  (cytosol)
   Genes: KEHDBFFF_01054
Subsystem: 1 2 Propanediol Catabolism

1. Aldehyde dehydrogenase (indole-3-acetaldehyde, NAD), EC 1.2.1.3
   H2O + Indole 3 acetaldehyde + NAD+ → 2 H+ + Indole 3 acetate + NADH  (cytosol)
   Genes: KEHDBFFF_01039
2. Tryptophan transaminase, EC 2.6.1.27
   2-Oxoglutarate + L-Tryptophan ⇌ L-Glutamate + Indolepyruvate  (cytosol)
   Genes: KEHDBFFF_04174
Subsystem: Tryptophan metabolism

1. Amidase, EC 3.5.1.4
   Acetamide + H2O → Acetate + Ammonium  (cytosol)
   Genes: KEHDBFFF_03459
2. Choline dehydrogenase, EC 1.1.1.1
   Choline + NAD+ → Betaine aldehyde + H+ + NADH  (cytosol)
   Genes: KEHDBFFF_00274 or KEHDBFFF_02638 or KEHDBFFF_04421
Subsystem: Other Amino Acid Metabolism

1. ATAH_1
   Allantoate + H2O ⇌ (-)-Ureidoglycolate + Urea  (cytosol)
Subsystem: Purine metabolism

1. Beta-ureidopropionase, EC 3.5.1.6
   N-Carbamoyl-beta-alanine + H2O + 2 H+ → Beta-Alanine + CO2 + Ammonium  (cytosol)
   Genes: KEHDBFFF_00343
2. Nucleoside-triphosphatase (UTP), EC 3.1.3.2, 3.6.1.15, 3.6.1.39, 3.6.1.5
   H2O + UTP → H+ + Phosphate + UDP  (cytosol)
   Genes: KEHDBFFF_04329
Subsystem: Pyrimidine metabolism

1. Catalase, EC 1.11.1.21, 1.11.1.6
   2 Hydrogen peroxide → 2 H2O + O2  (cytosol)
   Genes: KEHDBFFF_00460 or KEHDBFFF_04461
2. Superoxide dismutase, EC 1.15.1.1
   2 H+ + 2 Superoxide anion → Hydrogen peroxide + O2  (cytosol)
   Genes: KEHDBFFF_04433
Subsystem: ROS Detoxification

1. Cellulose synthase  UDP forming
   H2O [cytosol] + 4 UDPglucose [cytosol] → Cellulose (n=4 repeating units) [periplasm] + 4 H+ [cytosol] + 4 UDP [cytosol]
   Genes: KEHDBFFF_01429 and KEHDBFFF_01430 and KEHDBFFF_01432
2. Endo 1 4 D glucanase cellolose
   Cellulose (n=4 repeating units) + H2O → 2 Cellobiose  (periplasm)
   Genes: KEHDBFFF_01431
Subsystem: Cell Envelope Biosynthesis, Cellulose Metabolism

1. Cellobiose phosphorylase, EC 2.4.1.20
   Cellobiose + Phosphate ⇌ D-Glucose 1-phosphate + D-Glucose  (cytosol)
   Genes: KEHDBFFF_04326
Subsystem: Cellulose Metabolism

1. Cyanide sulfurtransferase, EC 2.8.1.1
   Hydrogen cyanide + Thiosulfate → H+ + Sulfite + Thiocyanate  (cytosol)
   Genes: KEHDBFFF_01354 or KEHDBFFF_01522 or KEHDBFFF_03905 or KEHDBFFF_04296
Subsystem: Sulfite metabolism

1. Menaquinol oxidase  71 protons
   2 H+ [cytosol] + Menaquinol 7 [cytosol] + 0.5 O2 [cytosol] → H2O [cytosol] + 2 H+ [extracellular space] + Menaquinone 7 [cytosol]
   Genes: KEHDBFFF_04343
2. FMN reductase  NADPH dependent
   FMN C17H19N4O9P + H+ + NADPH → Flavin mononucleotide reduced C17H21N4O9P + NADP+  (cytosol)
   Genes: KEHDBFFF_00573
Subsystem: Membrane bioenergetics

1. DABA aminotransferase
   L-2,4-Diaminobutanoate + 2-Oxoglutarate + H+ ⇌ L-Aspartate 4-semialdehyde + L-Glutamate  (cytosol)
Subsystem: Alternate Carbon and Nitrogen source, Ectoine Metabolism

1. Dihydrofolate reductase (NAD+), EC 1.5.1.3
   7,8-Dihydrofolate + H+ + NADH → NAD+ + 5,6,7,8-Tetrahydrofolate  (cytosol)
Subsystem: One carbon pool by folate

1. Dihydoorotic acid dehydrogenase, EC 1.3.1.14
   NADH + Orotate + H+ → (S)-Dihydroorotate + NAD+  (cytosol)
   Genes: KEHDBFFF_04169
Subsystem: Pyrimidine Biosynthesis

1. 2 5 diketo D gluconate reductase
   2,5-diketo-D-gluconate + H+ + NADPH → 2-Dehydro-D-gluconate + NADP+  (cytosol)
2. Glucoronate dehydrogenase
   D-Glucuronate + H2O + NAD+ ⇌ D-Glucarate + 2 H+ + NADH  (cytosol)
Subsystem: Alternate Carbon, Ascorbate and Aldarate Metabolism

1. Enolase-phosphatase E1, EC 3.1.3.77
   2,3-diketo-5-methylthio-1-phosphopentane + H2O → 1,2-Dihydroxy-5-(methylthio)pent-1-en-3-one + Phosphate  (cytosol)
   Genes: KEHDBFFF_00321
Subsystem: Methionine Salvage

1. Fatty-acid--CoA ligase (octanoate), EC 6.2.1.3
   ATP + CoA + Octanoate (n-C8:0) → AMP + Octanoyl-CoA (n-C8:0CoA) + Diphosphate  (cytosol)
Subsystem: Fatty acid activation

1. Formate dehydrogenase, EC 1.2.1.2
   Formate + NAD+ → CO2 + NADH  (cytosol)
   Genes: KEHDBFFF_01062 or KEHDBFFF_04401 or KEHDBFFF_04407
Subsystem: Methane metabolism

1. GDOCBIK
   Adenosyl cobinamide + GTP ⇌ Adenosyl cobinamide phosphate + GDP + H+  (cytosol)
Subsystem: Vitamin B12 and protoheme metabolism

1. D-glucarate transport via proton symport, reversible
   D-Glucarate [extracellular space] + H+ [extracellular space] → D-Glucarate [cytosol] + H+ [cytosol]
   Genes: KEHDBFFF_04638
Subsystem: Putative Transporters

1. Glycolate oxidase, EC 1.1.3.15
   Glycolate + O2 → Glyoxylate + Hydrogen peroxide  (cytosol)
   Genes: KEHDBFFF_02692
Subsystem: Glyoxylate and dicarboxylate metabolism

1. Glutathione peridoxase, EC 1.11.1.9
   2 Reduced glutathione + Hydrogen peroxide → Oxidized glutathione + 2 H2O  (cytosol)
   Genes: KEHDBFFF_00992 or KEHDBFFF_02668
Subsystem: Glutathione metabolism

1. 3-hydroxyadipyl-CoA dehydrogenase
   (3S)-3-Hydroxyadipyl-CoA → Hydrogen + 3-Oxoadipyl-CoA  (cytosol)
Subsystem: Phenylacetyl-CoA pathway

1. Hydroxylamine reductase, EC 1.7.1.10, 1.7.99.1
   2 H+ + Hydroxylamine + NADH ⇌ H2O + NAD+ + Ammonium  (cytosol)
   Genes: KEHDBFFF_00604
Subsystem: Nitrite metabolism

1. 2-hydroxyhepta-2,4-diene-1,7-dioate isomerase
   2-Hydroxyhepta-2-4-dienedioate ⇌ 2-Oxohept-3-ene-1,7-dioate  (cytosol)
   Genes: KEHDBFFF_01828
2. 2-oxo-hept-3-ene-1,7-dioate hydratase, EC 4.2.1.-
   2-Oxohept-3-ene-1,7-dioate + H2O → 2,4-Dihydroxyhept-2-enedioate  (cytosol)
Subsystem: Tyrosine metabolism

1. Inorganic diphosphatase
   H2O + Diphosphate → 2 Phosphate + H+  (cytosol)
   Genes: KEHDBFFF_03427
Subsystem: Inorganic polyphosphates metabolism

1. Ketol-acid reductoisomerase
   (S)-2-Aceto-2-hydroxybutanoate → (R)-3-Hydroxy-3-methyl-2-oxopentanoate  (cytosol)
2. Ketol-acid reductoisomerase, (R)-2,3-Dihydroxy-3-methylpentanoate forming
   (R)-3-Hydroxy-3-methyl-2-oxopentanoate + H+ + NADPH → (R)-2,3-Dihydroxy-3-methylpentanoate + NADP+  (cytosol)
Subsystem: Amino acid metabolism: Valine, Leucine and Isoleucine biosynthesis

1. B-ketoacyl synthetase (palmitate, n-C16:0), EC 2.3.1.41, 2.3.1.85
   Acetyl-CoA + 20 H+ + 7 Malonyl CoA + 14 NADPH → 7 CO2 + 8 CoA + 6 H2O + Hexadecanoate (n-C16:0) + 14 NADP+  (cytosol)
   Genes: (KEHDBFFF_00265 and KEHDBFFF_03495) or (KEHDBFFF_00216 and KEHDBFFF_00265 and KEHDBFFF_03495)
Subsystem: Fatty acid elongation

1. MALt3r
   H+ [extracellular space] + L-Malate [cytosol] → H+ [cytosol] + L-Malate [extracellular space]
   Genes: KEHDBFFF_01192 or KEHDBFFF_01576
2. D sorbitol transport in via proton symport
   H+ [extracellular space] + D-Sorbitol [extracellular space] → H+ [cytosol] + D-Sorbitol [cytosol]
   Genes: KEHDBFFF_01762
Subsystem: Secondary transporters

1. Manose epimerase
   D-Mannose ⇌ D-Glucose  (cytosol)
Subsystem: Alternate Carbon

1. MCTC_1
   3-Methylbut-2-enoyl-CoA + ATP + Bicarbonate → 3-Methylglutaconyl-CoA + ADP + Phosphate + H+  (cytosol)
   Genes: KEHDBFFF_00970
2. Methylglutaconyl-CoA hydratase, EC 4.2.1.18
   3-Methylglutaconyl-CoA + H2O ⇌ Hydroxymethylglutaryl CoA  (cytosol)
Subsystem: Valine, leucine and isoleucine degradation

1. Myo Inositol 1 phosphate synthase, EC 5.5.1.4
   D-Glucose 6-phosphate → 1D-myo-Inositol 1-phosphate  (cytosol)
Subsystem: Inositol phosphate metabolism

1. NAD diphosphatase, peroxisomal
   H2O + NAD+ ⇌ AMP + NMN + 2 H+  (cytosol)
   Genes: KEHDBFFF_01324
Subsystem: Lipid Metabolism

1. Nitrite transport, extracellular
   Nitrite [cytosol] ⇌ Nitrite [extracellular space]
   Genes: KEHDBFFF_04308
Subsystem: Channel-type facilitator

1. Nalpha-(beta-alanyl)-L-histidine hydrolase IR
   L-Carnosine + H2O → Beta-Alanine + L-Histidine  (cytosol)
   Genes: KEHDBFFF_03798
Subsystem: beta-Alanine metabolism

1. Nicotinamide ribonucleotide phosphohydrolase, EC 3.1.3.-, 3.1.3.5
   H2O + NMN → Phosphate + N Ribosylnicotinamide  (cytosol)
Subsystem: NAD Metabolism

1. Nitrate transport, extracellular
   Nitrate [extracellular space] ⇌ Nitrate [cytosol]
   Genes: KEHDBFFF_04308
Subsystem: NO3 transport

1. Nucleoside-triphosphatase (ATP), EC 3.6.1.15, 3.6.1.3, 3.6.1.5, 3.6.1.8, 3.6.3.1, 3.6.3.10, 3.6.3.11, 3.6.3.12, 3.6.3.14, 3.6.3.15, 3.6.3.16, 3.6.3.17, 3.6.3.18, 3.6.3.19, 3.6.3.2, 3.6.3.20, 3.6.3.21, 3.6.3.22, 3.6.3.23, 3.6.3.24, 3.6.3.25, 3.6.3.26, 3.6.3.27, 3.6.3.28, 3.6.3.29, 3.6.3.3, 3.6.3.30, 3.6.3.31, 3.6.3.32, 3.6.3.33, 3.6.3.34, 3.6.3.35, 3.6.3.36, 3.6.3.37, 3.6.3.38, 3.6.3.39, 3.6.3.4, 3.6.3.40, 3.6.3.41, 3.6.3.42, 3.6.3.43, 3.6.3.44, 3.6.3.46, 3.6.3.47, 3.6.3.48, 3.6.3.49, 3.6.3.5, 3.6.3.50, 3.6.3.51, 3.6.3.52, 3.6.3.53, 3.6.3.54, 3.6.3.6, 3.6.3.7, 3.6.3.8, 3.6.3.9, 3.6.4.1, 3.6.4.10, 3.6.4.11, 3.6.4.12, 3.6.4.13, 3.6.4.2, 3.6.4.3, 3.6.4.4, 3.6.4.5, 3.6.4.6, 3.6.4.7, 3.6.4.8, 3.6.4.9
   ATP + H2O → ADP + H+ + Phosphate  (cytosol)
   Genes: KEHDBFFF_01866 or KEHDBFFF_04265
2. ATP maintenance requirement, EC 3.6.1.15, 3.6.1.3, 3.6.1.5
   ATP + H2O → ADP + H+ + Phosphate  (cytosol)
Subsystem: Biomass and maintenance functions

1. Phenethylamine oxidase, EC 1.4.3.21, 1.4.3.22, 1.4.3.4, 1.4.3.6
   H2O + O2 + Phenethylamine → Hydrogen peroxide + Ammonium + Phenylacetaldehyde  (cytosol)
Subsystem: Phenylalanine metabolism

1. Phenethylamine pqq  oxidoreductase  deaminating
   H2O + Phenethylamine + Pyrroloquinoline-quinone → Ammonium + Phenylacetaldehyde + Reduced pyrroloquinoline-quinone  (periplasm)
2. Phenylpyruvate decarboxylase, EC 4.1.1.-, 4.1.1.43
   H+ + Phenylpyruvate → CO2 + Phenylacetaldehyde  (cytosol)
   Genes: KEHDBFFF_01465
Subsystem: Aromatic Compounds Degradation, Phenylacetyl CoA Catabolom

1. L Phenylalanine tetrahydrobiopterinoxygen oxidoreductase  Tetrahydromonapterin
   O2 + L-Phenylalanine + Tetrahydromonapterin → Dihydromonapterin + H2O + L-Tyrosine  (cytosol)
Subsystem: Aromatic Compounds Degradation, Homogentisate pathway

1. PHHL2
   Phosphonoacetaldehyde + H2O + H+ + NAD+ → NADH + Phosphonoacetate  (cytosol)
2. PHHL
   H2O + Phosphonoacetate ⇌ Acetate + 3 H+ + Phosphate  (cytosol)
   Genes: KEHDBFFF_04224
Subsystem: Phosphonate and phosphate metabolism

1. PPNDH2
   FAD + Propanoyl-CoA ⇌ FADH2 + Propenoyl-CoA  (cytosol)
Subsystem: Propanoate metabolism

1. Phosphoribosylamine---glycine ligase, EC 6.3.4.13
   ATP + Glycine + 5-Phospho-beta-D-ribosylamine ⇌ ADP + N1-(5-Phospho-D-ribosyl)glycinamide + H+ + Phosphate  (cytosol)
Subsystem: Purine metabolism (De novo)

1. Pseudouridylate synthase
   Alpha-D-Ribose 5-phosphate + Uracil → H2O + Pseudouridine 5 phosphate  (cytosol)
   Genes: KEHDBFFF_04369
Subsystem: Translation

1. Pyridoxine:NADP+ 4-oxidoreductase, EC 1.1.1.65
   H+ + NADPH + Pyridoxal → NADP+ + Pyridoxine  (cytosol)
   Genes: KEHDBFFF_01667
Subsystem: Vitamin B6 metabolism

1. Raffinose galactohydrolase, EC 3.2.1.22
   H2O + Raffinose → D-Galactose + Sucrose  (cytosol)
   Genes: KEHDBFFF_04312
Subsystem: Galactose metabolism

1. Superoxide dismutase, EC 1.15.1.1
   2 H+ + 2 Superoxide anion → Hydrogen peroxide + O2  (periplasm)
   Genes: KEHDBFFF_03218
Subsystem: superoxide radicals degradation

1. Succinyl-coA reductase (NADPH), EC 1.2.1.76
   H+ + NADPH + Succinyl-CoA ⇌ CoA + NADP+ + Succinic semialdehyde  (cytosol)
   Genes: KEHDBFFF_03998
Subsystem: Oxidoreduction of electron transfer metabolites

1. Thiaminase, EC 3.5.99.2
   H2O + Thiamin → 4-Amino-5-hydroxymethyl-2-methylpyrimidine + 4-Methyl-5-(2-hydroxyethyl)-thiazole + H+  (cytosol)
Subsystem: Thiamine metabolism

1. Uricase, EC 1.7.3.3
   2 H2O + O2 + Urate → Allantoin + CO2 + Hydrogen peroxide  (cytosol)
Subsystem: Nucleotides and nucleic acids